Klebsiella_oxytoca_Metacyc (JunGeng/Microbiota-D3): phenolphthiocerol biosynthesis
Organism: Klebsiella oxytoca
3 reactions and 2 genes.

1. chorismate lyase (CHORPYRLY-RXN), EC 4.1.3.40
   chorismate => 4-Hydroxybenzoate + pyruvate  (system)
   Genes: WP_032747490.1

2. C37-phenolphthiodiolenone synthase (RXN-17246)
   19-4-hydroxyphenyl-nonadecanoyl-PpsAE + 2 (S)-methylmalonyl-CoA + 3 malonyl-CoA + 5 NADPH + 10 H+ => C37-phenolcarboxyphthiodiolenone-PpsAE + 5 CO2 + 5 CoA + 5 NADP+ + 2 H2O  (system)
   Genes: WP_101743360.1

3. C35-phenolphthiodiolenone synthase (RXN-17215)
   17-4-hydroxyphenylheptadecanoyl-PpsAE + 2 (S)-methylmalonyl-CoA + 3 malonyl-CoA + 5 NADPH + 10 H+ => 5 CO2 + 5 CoA + 5 NADP+ + 2 H2O + O-(S-C35-(phenol)carboxyphthiodiolenoneylpantetheine-4'-phosphoryl)-L-serine residue  (system)
   Genes: WP_101743360.1

Genes: WP_032747490.1, WP_101743360.1